beta-Alanine metabolism in Enterobacter cloacae (strain SCF1)
Subsystem of Path2Models BMID000000141500, a genome-scale metabolic model of Enterobacter cloacae (strain SCF1). It holds 14 reactions and 20 genes.
The model assigns no subsystems; reactions are grouped by the KEGG pathway of their KEGG reaction, so a group may be only a fragment of its pathway. Arrows are two-way because the pipeline did not curate directions.

reaction | equation | compartment | EC | gene rule | PMID
MNXR337_i: 4-aminobutanal:NAD+ 1-oxidoreductase | H2O + 4-ammoniobutanal + NAD(+) ⇌ 2 H(+) + NADH(2-) + 4-aminobutanoate | intracellular | 1.2.1.-, 1.2.1.19, 1.2.1.3 | Entcl_2384 or Entcl_0755 or Entcl_2778 or MetaCyc_GH9V_2433_MONOMER | -
MNXR3607_i: 3-Oxopropanoate:NAD+ oxidoreductase (decarboxylating, CoA-acetylating) | CoA + 3-oxopropanoate + NAD(+) ⇌ NADH(2-) + CO(2) + acetyl-CoA(4-) | intracellular | 1.2.1.-, 1.2.1.18, 1.2.1.27 | Entcl_1257 or MetaCyc_GH9V_1285_MONOMER | -
MNXR5704_i: 3-Oxopropanoate:NADP+ oxidoreductase (decarboxylating, CoA-acetylating) | CO(2) + acetyl-CoA(4-) + NADPH ⇌ CoA + 3-oxopropanoate + NADP(+) | intracellular | 1.2.1.-, 1.2.1.18 | Entcl_1257 | -
MNXR32735_i: beta-alanine:2-oxoglutarate aminotransferase | 3-oxopropanoate + L-glutamate ⇌ beta-alanine zwitterion + 2-oxoglutarate | intracellular | 2.6.1.19, 2.6.1.55 | Entcl_0285 or MetaCyc_GH9V_287_MONOMER | -
MNXR4088_i: (R)-Pantoate:beta-alanine ligase (AMP-forming) | H(+) + diphosphate(3-) + AMP + (R)-pantothenate ⇌ beta-alanine zwitterion + ATP + (R)-pantoate | intracellular | 6.3.2.1 | Entcl_3594 or MetaCyc_GH9V_3668_MONOMER | -
MNXR855_i: L-aspartate 1-carboxy-lyase (beta-alanine-forming) | H(+) + L-aspartate(1-) ⇌ CO(2) + beta-alanine zwitterion | intracellular | 4.1.1.11, 4.1.1.15 | Entcl_3595 or MetaCyc_GH9V_3669_MONOMER | -
MNXR938_i: 3-aminopropanal:NAD+ oxidoreductase | H2O + 3-ammoniopropanal + NAD(+) ⇌ 2 H(+) + NADH(2-) + beta-alanine zwitterion | intracellular | 1.2.1.-, 1.2.1.19, 1.2.1.3, 1.2.1.5, 1.2.1.8 | Entcl_0755 or Entcl_2778 | -
MNXR738_i: L-Alanine:3-oxopropanoate aminotransferase | 3-oxopropanoate + L-alanine zwitterion ⇌ beta-alanine zwitterion + pyruvate | intracellular | 2.6.1.18 | Entcl_0285 | -
MNXR5290_i: N-Carbamoyl-beta-alanine amidohydrolase | 2 H(+) + H2O + N-carbamoyl-beta-alaninate ⇌ CO(2) + beta-alanine zwitterion + NH4(+) | intracellular | 3.5.1.6 | - | -
MNXR17_i: primary-amine oxidase | H2O + propane-1,3-diamine + dioxygen ⇌ NH4(+) + hydrogen peroxide + 3-ammoniopropanal | intracellular | 1.4.3.21, 1.4.3.22, 1.4.3.6 | Entcl_2424 | -
MNXR1810_i: 5,6-Dihydrouracil:NADP+ oxidoreductase | H(+) + uracil + NADPH ⇌ NADP(+) + 5,6-dihydrouracil | intracellular | 1.3.1.1, 1.3.1.2 | MetaCyc_GH9V_1592_MONOMER | -
MNXR1580_i: 5,6-Dihydrouracil amidohydrolase | H2O + 5,6-dihydrouracil ⇌ H(+) + N-carbamoyl-beta-alaninate | intracellular | 3.5.2.2 | Entcl_2787 or MetaCyc_GH9V_2838_MONOMER | -
MNXR4895_i: S-adenosylmethioninamine:spermidine 3-aminopropyltransferase | H(+) + 5'-S-methyl-5'-thioadenosine + spermine(4+) ⇌ spermidine(3+) + S-adenosylmethioninaminium | intracellular | 2.5.1.16, 2.5.1.22 | Entcl_3605 | -
MNXR4458_i: 3-Hydroxypropionyl-CoA hydro-lyase | H2O + acryloyl-CoA(4-) ⇌ 3-hydroxypropanoyl-CoA(4-) | intracellular | 4.2.1.116, 4.2.1.17 | Entcl_1392 or Entcl_2417 or Entcl_4192 | -

Genes: Entcl_2787, MetaCyc_GH9V_2838_MONOMER, Entcl_2384, Entcl_0755, Entcl_2778, MetaCyc_GH9V_2433_MONOMER, Entcl_3605, Entcl_1392, Entcl_2417, Entcl_4192, Entcl_1257, MetaCyc_GH9V_1285_MONOMER, Entcl_0285, MetaCyc_GH9V_287_MONOMER, Entcl_3594, MetaCyc_GH9V_3668_MONOMER, Entcl_3595, MetaCyc_GH9V_3669_MONOMER, Entcl_2424, MetaCyc_GH9V_1592_MONOMER